filtered-Reactions.tbl (DriesClose/Validation-PaRMMoSaHN): glycine cleavage
Organism: an organism or community that the file does not name
7 reactions and 5 genes.

reaction | equation | compartment | EC | gene rule | PMID
rxn00154_c0: pyruvate:NAD+ 2-oxidoreductase (CoA-acetylating) | Pyruvate + NAD + CoA → CO2 + NADH + Acetyl-CoA | cytosol | 1.8.1.4, 1.6.4.3 | (EABAIN_00235 and EABAIN_00240) or EABAIN_00225 or EABAIN_00230 or EABAIN_11385 | -
rxn00908_c0: glycine synthase | NAD + Glycine + Tetrahydrofolate → CO2 + NADH + NH3 + 5-10-Methylenetetrahydrofolate | cytosol | 1.8.1.4, 1.6.4.3 | EABAIN_00225 or EABAIN_11385 | -
rxn01241_c0: Dihydrolipoamide:NAD+ oxidoreductase | NAD + Dihydrolipoamide ⇌ H+ + NADH + Lipoamide | cytosol | 1.8.1.4, 1.6.4.3 | EABAIN_00225 or EABAIN_11385 | -
rxn01418_c0: 2-oxoadipate dehydrogenase complex | H+ + NAD + CoA + 2-Oxoadipate → CO2 + NADH + Glutaryl-CoA | cytosol | 1.8.1.4, 1.6.4.3 | EABAIN_00225 or EABAIN_00230 or EABAIN_11385 | -
rxn06493_c0: dihydrolipoylprotein:NAD+ oxidoreductase | NAD + Dihydrolipolprotein ⇌ H+ + NADH + Lipoylprotein | cytosol | 1.8.1.4, 1.6.4.3 | EABAIN_00225 or EABAIN_11385 | -
rxn08094_c0: 2-Oxoglutarate dehydrogenase complex | NAD + 2-Oxoglutarate + CoA → CO2 + NADH + Succinyl-CoA | cytosol | 1.8.1.4, 1.6.4.3 | EABAIN_00225 or EABAIN_00230 or EABAIN_11385 | -
rxn15694_c0: enzyme N6-(dihydrolipoyl)lysine:NAD+ oxidoreductase | NAD + Dihydrolipoamide-E ⇌ H+ + NADH + Enzyme N6-(lipoyl)lysine | cytosol | 1.8.1.4, 1.6.4.3 | EABAIN_00225 or EABAIN_11385 | -

Genes: EABAIN_00235, EABAIN_00240, EABAIN_00225, EABAIN_00230, EABAIN_11385